TCA cycle I (prokaryotic) in an organism or community that the file does not name
Subsystem of output_orthofinder_from_CFT073 (PaulineGHG/aucomana), a genome-scale metabolic model of an organism or community that the file does not name. It holds 9 reactions and 17 genes.

- (S)-malate <-> H2O + fumarate in the cytosol. Fumarate hydratase class II, encoded by (SF1635) or (SF4101) or (SF1634).
- an electron-transfer quinone + succinate <-> an electron-transfer quinol + fumarate in the cytosol. Succinate dehydrogenase flavoprotein subunit, encoded by (SF0574) or (SF4311) or (SF0573) or (SF4312).
- (S)-malate + NAD+ <-> oxaloacetate + NADH + H+ in the cytosol. NAD-dependent malic enzyme, encoded by (SF3276) or (SF1746).
- acetyl-CoA + H2O + oxaloacetate -> citrate + CoA + H+ in the cytosol. Citrate synthase, encoded by SF0577.
- citrate <-> cis-aconitate + H2O in the cytosol. Aconitate hydratase 2, encoded by (SF1280) or (SF0115).
- cis-aconitate + H2O <-> D-threo-isocitrate in the cytosol. cis-aconitate hydratase, encoded by (SF1280) or (SF0115).
- D-threo-isocitrate + NADP+ <-> 2-oxoglutarate + CO2 + NADPH in the cytosol. Isocitrate dehydrogenase (NADP), encoded by SF1155.
- 2-oxoglutarate + CoA + NAD+ -> succinyl-CoA + CO2 + NADH in the cytosol. 2-oxoglutarate dehydrogenase complex, encoded by (SF0571) or (SF0113).
- succinate + CoA + ATP <-> succinyl-CoA + ADP + phosphate in the cytosol. Succinyl-CoA synthetase, encoded by (SF0569) or (SF0568) or (SF0568).